AGORA 1.03 Mesorhizobium loti MAFF303099: Glycine, serine, alanine, and threonine metabolism
Organism: Mesorhizobium loti MAFF303099
28 reactions and 70 genes.

- ammonioacetone + H2O + O2 → Hydrogen peroxide + methylglyoxal + Ammonium in the cytosol. Aminoacetone:Oxygen Oxidoreductase (Deaminating) (Flavin-Containing) (EC 1.4.3.21, 1.4.3.4, 1.4.3.6), encoded by g.571.peg.4657.
- L-aspartate(1-) + ATP → 4-Phospho-L-aspartate + ADP in the cytosol. aspartate kinase, irreversible, encoded by 266835.1.peg.2643.
- L-Aspartate 4-semialdehyde + NADP+ + phosphate ⇌ 4-Phospho-L-aspartate + H+ + NADPH in the cytosol. aspartate-semialdehyde dehydrogenase (EC 1.2.1.11), encoded by 266835.1.peg.3375.
- Choline sulfate + H2O → Choline + H+ + sulfate in the cytosol. Choline sulfate sulfohydrolase (EC 3.1.6.6), encoded by g.571.peg.5008.
- Choline + NAD+ → betaine aldehyde + H+ + NADH in the cytosol. choline dehydrogenase (EC 1.1.1, 1.1.1.1), encoded by (g.571.peg.7366 or g.571.peg.4825 or g.571.peg.1841 or g.571.peg.5760 or g.571.peg.5249 or g.571.peg.1032 or g.571.peg.1615) or (g.571.peg.6623 or g.571.peg.1694 or g.571.peg.125 or g.571.peg.7187 or g.571.peg.3408 or g.571.peg.3273 or g.571.peg.1764 or g.571.peg.7137 or g.571.peg.592).
- betaine aldehyde + H2O + NAD+ → glycine betaine + 2 H+ + NADH in the cytosol. betaine-aldehyde dehydrogenase (EC 1.2.1.8), encoded by g.571.peg.3166 or g.571.peg.5862.
- glycine betaine + L-homocysteine → N,N-dimethylglycine + L-methionine in the cytosol. Betaine-Homocysteine S-Methyltransferase (EC 2.1.1.5), encoded by 266835.1.peg.964.
- betaine aldehyde + H2O + NADP+ → glycine betaine + 2 H+ + NADPH in the cytosol. betaine-aldehyde dehydrogenase (EC 1.2.1.8), encoded by g.571.peg.5862 or g.571.peg.3166.
- H+ + 3-hydroxypyruvate + NADH ⇌ D-glycerate + NAD+ in the cytosol. glycerate dehydrogenase, encoded by (g.571.peg.3349 or g.571.peg.166) or g.571.peg.3349 or (g.571.peg.3349 or g.571.peg.166).
- H+ + 3-hydroxypyruvate + NADPH ⇌ D-glycerate + NADP+ in the cytosol. Glycerate dehydrogenase (NADP), encoded by (g.571.peg.166 or g.571.peg.3349) or (g.571.peg.166 or g.571.peg.3349).
- L-homoserine + NAD+ ⇌ L-Aspartate 4-semialdehyde + H+ + NADH in the cytosol. homoserine dehydrogenase (NADH), encoded by 266835.1.peg.734.
- L-homoserine + NADP+ ⇌ L-Aspartate 4-semialdehyde + H+ + NADPH in the cytosol. homoserine dehydrogenase (NADPH) (EC 1.1.1.3), encoded by 266835.1.peg.734.
- ATP + L-homoserine → ADP + H+ + O-phosphonato-L-homoserine(2-) in the cytosol. homoserine kinase (EC 2.7.1.39), encoded by 266835.1.peg.5906.
- H2O + O-phosphonato-L-homoserine(2-) → phosphate + L-threonine in the cytosol. Threonine Synthase (EC 4.2.3.1), encoded by 266835.1.peg.5916 or 266835.1.peg.7098.
- L-threonine ⇌ acetaldehyde + Glycine in the cytosol. Threonine Aldolase, encoded by 266835.1.peg.2335 or 266835.1.peg.4785.
- Glycine + H+ + Succinyl-CoA → 5-Amino-4-oxopentanoate + CO2 + CoA in the cytosol. 5-aminolevulinate synthase, encoded by g.571.peg.3071 or g.571.peg.4605.
- Glycine + H+ + Lipoylprotein → S-Aminomethyldihydrolipoylprotein + CO2 in the cytosol. glycine-cleavage complex (EC 1.4.4.2), encoded by g.571.peg.6954.
- S-Aminomethyldihydrolipoylprotein + 5,6,7,8-Tetrahydrofolate → Dihydrolipolprotein + 5,10-Methylenetetrahydrofolate + Ammonium in the cytosol. glycine cleavage complex (EC 2.1.2.10), encoded by (g.571.peg.6912 and (g.571.peg.372 or g.571.peg.6122 or g.571.peg.2804)) or g.571.peg.5165.
- Dihydrolipolprotein + NAD+ → H+ + Lipoylprotein + NADH in the cytosol. glycine-cleavage complex (EC 1.8.1.4), encoded by (g.571.peg.6954 and g.571.peg.6912) or (unknown gene and g.571.peg.6912 and unknown gene).
- L-serine + 5,6,7,8-Tetrahydrofolate ⇌ Glycine + H2O + 5,10-Methylenetetrahydrofolate in the cytosol. Glycine Hydroxymethyltransferase, Reversible (EC 2.1.2.1), encoded by 266835.1.peg.4771 or 266835.1.peg.6603.
- Acetyl-CoA + Glycine ⇌ L-2-amino-3-oxobutanoic acid + CoA in the cytosol. glycine C-acetyltransferase (EC 2.3.1.29, 2.3.1.37), encoded by 266835.1.peg.6521 or 266835.1.peg.6903.
- NAD+ + L-threonine → L-2-amino-3-oxobutanoic acid + H+ + NADH in the cytosol. L-threonine dehydrogenase (EC 1.1.1.103), encoded by 266835.1.peg.6522.
- L-threonine → 2-Oxobutanoate + Ammonium in the cytosol. L-Threonine Deaminase (EC 4.3.1.19), encoded by 266835.1.peg.125.
- 3-Phospho-D-glycerate + NAD+ ⇌ 3-phosphonatooxypyruvate(3-) + H+ + NADH in the cytosol. 3-Phospho-D-glycerateNAD+ 2-oxidoreductase, encoded by 266835.1.peg.2590 or 266835.1.peg.2990 or 266835.1.peg.3636 or 266835.1.peg.3637 or 266835.1.peg.3977 or 266835.1.peg.4250 or 266835.1.peg.5541 or 266835.1.peg.5602 or 266835.1.peg.5726 or 266835.1.peg.808.
- 3-phosphonatooxypyruvate(3-) + L-glutamate(1-) → 2-Oxoglutarate + O-Phospho-L-serine in the cytosol. Phosphoserine Transaminase (EC 2.6.1.52), encoded by 266835.1.peg.1042 or 266835.1.peg.2991.
- H2O + O-Phospho-L-serine → phosphate + L-serine in the cytosol. Phosphoserine Phosphatase (L-Serine) (EC 3.1.3.3), encoded by 266835.1.peg.1140.
- Hydrogen sulfide + L-serine → L-cysteine + H2O in the cytosol. L-Serine hydro-lyase (adding homocysteine), encoded by g.571.peg.1445 or g.571.peg.2148.
- H2O + O2 + Sarcosine → formaldehyde + Glycine + Hydrogen peroxide in the cytosol. sarcosine oxidase (EC 1.5.3.1), encoded by (g.571.peg.266 or g.571.peg.1893 or g.571.peg.4328 or g.571.peg.3036 or g.571.peg.5324) and (g.571.peg.3667 or g.571.peg.603 or g.571.peg.1613 or g.571.peg.4011 or g.571.peg.5818).